One subsystem of filtered-Reactions.tbl (DriesClose/Validation-PaRMMoSaHN), a genome-scale metabolic model of an organism or community that the file does not name: 19 reactions and 2 genes.

reaction | equation | compartment | EC | gene rule | PMID
Succinyl-CoA:acetyl-CoA C-acyltransferase | CoA + 3-Oxoadipyl-CoA => Acetyl-CoA + Succinyl-CoA | cytosol | 2.3.1.9, 2.3.1.16 | HFBJIN_02335 or HFBJIN_18645 | -
acetyl-CoA:propanoyl-CoA 2-C-acetyltransferase | Acetyl-CoA + Propionyl-CoA <=> CoA + 2-Methylacetoacetyl-CoA | cytosol | 2.3.1.9, 2.3.1.16 | HFBJIN_02335 or HFBJIN_18645 | -
butanoyl-CoA:acetyl-CoA C-butanoyltransferase | Acetyl-CoA + Butyryl-CoA <=> CoA + 3-Oxohexanoyl-CoA | cytosol | 2.3.1.9, 2.3.1.16 | HFBJIN_02335 or HFBJIN_18645 | -
Octanoyl-CoA:acetyl-CoA C-acyltransferase | Acetyl-CoA + Octanoyl-CoA <=> CoA + 3-Oxodecanoyl-CoA | cytosol | 2.3.1.9, 2.3.1.16 | HFBJIN_02335 or HFBJIN_18645 | -
myristoyl-CoA:acetylCoA C-myristoyltransferase | Acetyl-CoA + Myristoyl-CoA <=> CoA + 3-Oxopalmitoyl-CoA | cytosol | 2.3.1.9, 2.3.1.16 | HFBJIN_02335 or HFBJIN_18645 | -
Decanoyl-CoA:acetyl-CoA C-acyltransferase | Acetyl-CoA + Decanoyl-CoA <=> CoA + 3-Oxododecanoyl-CoA | cytosol | 2.3.1.9, 2.3.1.16 | HFBJIN_02335 or HFBJIN_18645 | -
Hexanoyl-CoA:acetyl-CoA C-acyltransferase | Acetyl-CoA + Hexanoyl-CoA <=> CoA + 3-Oxooctanoyl-CoA | cytosol | 2.3.1.9, 2.3.1.16 | HFBJIN_02335 or HFBJIN_18645 | -
rxn03796 | CoA + Benzoyl acetyl-CoA <=> H+ + Acetyl-CoA + Benzoyl-CoA | cytosol | 2.3.1.9, 2.3.1.16 | HFBJIN_02335 or HFBJIN_18645 | -
Acyl-CoA:acetyl-CoA C-acyltransferase | Acetyl-CoA + Acyl-CoA <=> CoA + 3-Oxoacyl-CoA | cytosol | 2.3.1.9, 2.3.1.16 | HFBJIN_02335 or HFBJIN_18645 | -
Lauroyl-CoA:acetyl-CoA C-acyltransferase | Acetyl-CoA + Lauroyl-CoA <=> CoA + 3-Oxotetradecanoyl-CoA | cytosol | 2.3.1.9, 2.3.1.16 | HFBJIN_02335 or HFBJIN_18645 | -
rxn07681 | Acetyl-CoA + OPC6-CoA <=> CoA + 3-Oxo-OPC8-CoA | cytosol | 2.3.1.9, 2.3.1.16 | HFBJIN_02335 or HFBJIN_18645 | -
rxn07685 | Acetyl-CoA + OPC4-CoA <=> CoA + 3-Oxo-OPC6-CoA | cytosol | 2.3.1.9, 2.3.1.16 | HFBJIN_02335 or HFBJIN_18645 | -
rxn07689 | Acetyl-CoA + (+)-7-Isojasmonic acid CoA <=> CoA + 3-Oxo-OPC4-CoA | cytosol | 2.3.1.9, 2.3.1.16 | HFBJIN_02335 or HFBJIN_18645 | -
rxn07727 | Acetyl-CoA + (4Z,7Z,10Z,13Z,16Z,19Z)-Docosahexaenoyl-CoA <=> CoA + (6Z,9Z,12Z,15Z,18Z,21Z)-3-Oxotetracosahexa-6,9,12,15,18,21-enoyl-CoA | cytosol | 2.3.1.9, 2.3.1.16 | HFBJIN_02335 or HFBJIN_18645 | -
rxn07743 | Acetyl-CoA + (4Z,7Z,10Z,13Z,16Z)-Docosapentaenoyl-CoA <=> CoA + (6Z,9Z,12Z,15Z,18Z)-3-Oxotetracosapenta-6,9,12,15,18-enoyl-CoA | cytosol | 2.3.1.9, 2.3.1.16 | HFBJIN_02335 or HFBJIN_18645 | -
7-methyl-3-oxo-6-octenoyl-CoA:acetyl-CoA C-acyltransferase | CoA + 7-Methyl-3-oxo-6-octenoyl-CoA <=> Acetyl-CoA + 5-Methylhex-4-enoyl-CoA | cytosol | 2.3.1.9, 2.3.1.16 | HFBJIN_02335 or HFBJIN_18645 | -
3-methylcrotonyl-CoA:acetyl-CoA C-acyltransferase | CoA + 5-Methyl-3-oxo-4-hexenoyl-CoA <=> H+ + Acetyl-CoA + Dimethylacryloyl-CoA | cytosol | 2.3.1.9, 2.3.1.16 | HFBJIN_02335 or HFBJIN_18645 | -
acetyl-CoA C-acyltransferase, putative / 3-ketoacyl-CoA thiolase, putative | CoA + 3alpha,7alpha-Dihydroxy-5beta-24-oxocholestanoyl-CoA => Propionyl-CoA + Chenodeoxyglycocholoyl-CoA | cytosol | 2.3.1.9, 2.3.1.16 | HFBJIN_02335 or HFBJIN_18645 | -
3-ketoacyl-CoA thiolase | CoA + 3-Oxostearoyl-CoA => H+ + Acetyl-CoA + Palmitoyl-CoA | cytosol | 2.3.1.9, 2.3.1.16 | HFBJIN_02335 or HFBJIN_18645 | -

Subsystem: cholesterol degradation to androstenedione I (cholesterol oxidase)